# Cardiolipin Biosynthesis CL(i-12:0/i-18:0/a-15:0/a-21:0) (SMP0053041, PW053949)

Organism: Homo sapiens
Category: Disease

## Reactions
1. NADH + Dihydroxyacetone phosphate + Hydrogen Ion => NAD + Glycerol 3-phosphate; enzyme: Glycerol-3-phosphate dehydrogenase [NAD(+)], cytoplasmic (GPD1)
2. Isododecanoyl-CoA + Glycerol 3-phosphate => Coenzyme A + LPA(i-12:0/0:0); enzyme: Glycerol-3-phosphate acyltransferase 1, mitochondrial (GPAM)
3. LPA(i-12:0/0:0) + Isooctadecanoyl-CoA => Coenzyme A + PA(i-12:0/i-18:0); enzyme: 1-acyl-sn-glycerol-3-phosphate acyltransferase epsilon (AGPAT5)
4. Cytidine triphosphate + PA(i-12:0/i-18:0) => CDP-DG(i-12:0/i-18:0) + Pyrophosphate; enzyme: Phosphatidate cytidylyltransferase 2 (CDS2); EC 2.7.7.41
5. CDP-DG(i-12:0/i-18:0) + Glycerol 3-phosphate => Cytidine monophosphate + PGP(i-12:0/i-18:0); enzyme: CDP-diacylglycerol--glycerol-3-phosphate 3-phosphatidyltransferase, mitochondrial (PGS1); EC 2.7.8.5
6. Water + PGP(i-12:0/i-18:0) => PG(i-12:0/i-18:0) + Phosphate; enzyme: Phosphatidylglycerophosphatase and protein-tyrosine phosphatase 1 (PTPMT1)
7. CDP-DG(a-15:0/a-21:0) + PG(i-12:0/i-18:0) => Cytidine monophosphate + CL(i-12:0/i-18:0/a-15:0/a-21:0); enzyme: Cardiolipin synthase (CRLS1)

## Linked pathways
Glycolysis via Dihydroxyacetone phosphate

## Proteins
Phosphatidate cytidylyltransferase 2 (CDS2, O95674); Cardiolipin synthase (CRLS1, Q9UJA2); CDP-diacylglycerol--glycerol-3-phosphate 3-phosphatidyltransferase, mitochondrial (PGS1, Q32NB8); Glycerol-3-phosphate acyltransferase 1, mitochondrial (GPAM, Q9HCL2); Glycerol-3-phosphate dehydrogenase [NAD(+)], cytoplasmic (GPD1, P21695); Phosphatidylglycerophosphatase and protein-tyrosine phosphatase 1 (PTPMT1, Q8WUK0); 1-acyl-sn-glycerol-3-phosphate acyltransferase epsilon (AGPAT5, Q9NUQ2)

## Metabolites
CDP-DG(a-15:0/a-21:0); CDP-DG(i-12:0/i-18:0); CL(i-12:0/i-18:0/a-15:0/a-21:0); Coenzyme A; Cytidine monophosphate; Cytidine triphosphate; Dihydroxyacetone phosphate; Glycerol 3-phosphate; Hydrogen Ion; Isododecanoyl-CoA; Isooctadecanoyl-CoA; LPA(i-12:0/0:0); NAD; NADH; PA(i-12:0/i-18:0); PG(i-12:0/i-18:0); PGP(i-12:0/i-18:0); Phosphate; Pyrophosphate; Water

## Summary
Cardiolipin (CL) is an important component of the inner mitochondrial membrane where it constitutes about 20% of the total lipid composition. It is essential for the optimal function of numerous enzymes that are involved in mitochondrial energy metabolism. (Wikipedia) Cardiolipin biosynthesis occurs mainly in the mitochondria, but there also exists an alternative synthesis route for CDP-diacylglycerol that takes place in the endoplasmic reticulum. This second route may supplement this pathway. All membrane-localized enzymes are coloured dark green in the image. First, dihydroxyacetone phosphate (or glycerone phosphate) from glycolysis is used by the cytosolic enzyme glycerol-3-phosphate dehydrogenase [NAD(+)] to synthesize sn-glycerol 3-phosphate. Second, the mitochondrial outer membrane enzyme glycerol-3-phosphate acyltransferase esterifies an acyl-group to the sn-1 position of sn-glycerol 3-phosphate to form 1-acyl-sn-glycerol 3-phosphate (lysophosphatidic acid or LPA). Third, the enzyme 1-acyl-sn-glycerol-3-phosphate acyltransferase converts LPA into phosphatidic acid (PA or 1,2-diacyl-sn-glycerol 3-phosphate) by esterifying an acyl-group to the sn-2 position of the glycerol backbone. PA is then transferred to the inner mitochondrial membrane to continue cardiolipin synthesis. Fourth, magnesium-dependent phosphatidate cytidylyltransferase catalyzes the conversion of PA into CDP-diacylglycerol. Fifth, CDP-diacylglycerol--glycerol-3-phosphate 3-phosphatidyltransferase synthesizes phosphatidylglycerophosphate (PGP). Sixth, phosphatidylglycerophosphatase and protein-tyrosine phosphatase dephosphorylates PGP to form phosphatidylglycerol (PG). Last, cardiolipin synthase catalyzes the synthesis of cardiolipin by transferring a phosphatidyl group from a second CDP-diacylglycerol to PG. It requires a divalent metal cation cofactor. Newly synthesized cardiolipins undergo remodeling, a process carried out by the enzyme tafazzin. A mutated tafazzin gene disrupts this post-synthetic remodeling and causes Barth syndrome (BTHS), an X-linked human disease (PMID: 16973164). BTHS patients seem to lack acyl specificity and consequently, many potential cardiolipin species can exist (PMID: 16226238).

## References
PMID 16678169, PMID 21173190, PMID 22409430, PMID 18238778, PMID 16460752, PMID 24549054, PMID 7772607, PMID 14702039, PMID 17974005